One subsystem of Skeletal Muscle ['T1(81358)'] (ACabbia/tissueModels-distance), a genome-scale metabolic model of an organism or community that the file does not name: 604 reactions and 143 genes (part 2 of 4).
The model file names no subsystems; reactions are grouped by the subsystem or pathway that their identifiers have in BiGG, VMH, KEGG or MetaCyc, so a group may be only a fragment of its pathway.

139. L-homoserine via sodium symport
   L-homoserine [extracellular space] + sodium(1+) [extracellular space] => L-homoserine [cytoplasm] + sodium(1+) [cytoplasm]
   Genes: HGNC:11057 or HGNC:11060 or HGNC:11061

140. Y+LAT2 Utilized transport
   glycine [extracellular space] + L-homoserine [cytoplasm] + sodium(1+) [extracellular space] => glycine [cytoplasm] + L-homoserine [extracellular space] + sodium(1+) [cytoplasm]
   Genes: HGNC:11064

141. Y+LAT2 Utilized transport
   glycine [cytoplasm] + sodium(1+) [extracellular space] + L-valine [extracellular space] => glycine [extracellular space] + sodium(1+) [cytoplasm] + L-valine [cytoplasm]
   Genes: HGNC:11064

142. Y+LAT2 Utilized transport
   glycine [extracellular space] + sodium(1+) [extracellular space] + L-valine [cytoplasm] => glycine [cytoplasm] + sodium(1+) [cytoplasm] + L-valine [extracellular space]
   Genes: HGNC:11064

143. Y+LAT2 Utilized transport
   glycine [cytoplasm] + sodium(1+) [extracellular space] + L-threonine [extracellular space] => glycine [extracellular space] + sodium(1+) [cytoplasm] + L-threonine [cytoplasm]
   Genes: HGNC:11064

144. Y+LAT2 Utilized transport
   glycine [extracellular space] + sodium(1+) [extracellular space] + L-threonine [cytoplasm] => glycine [cytoplasm] + sodium(1+) [cytoplasm] + L-threonine [extracellular space]
   Genes: HGNC:11064

145. Y+LAT2 Utilized transport
   glycine [cytoplasm] + L-homoserine [extracellular space] + sodium(1+) [extracellular space] => glycine [extracellular space] + L-homoserine [cytoplasm] + sodium(1+) [cytoplasm]
   Genes: HGNC:11064

146. Y+LAT2 Utilized transport
   glycine [extracellular space] + L-lysinium(1+) [cytoplasm] + sodium(1+) [extracellular space] => glycine [cytoplasm] + L-lysinium(1+) [extracellular space] + sodium(1+) [cytoplasm]
   Genes: HGNC:11064

147. Y+LAT2 Utilized transport
   L-citrulline [cytoplasm] + L-lysinium(1+) [extracellular space] <=> L-citrulline [extracellular space] + L-lysinium(1+) [cytoplasm]
   Genes: HGNC:11064

148. Y+LAT2 Utilized transport
   L-citrulline [cytoplasm] + L-histidine [extracellular space] <=> L-citrulline [extracellular space] + L-histidine [cytoplasm]
   Genes: HGNC:11064

149. Y+LAT2 Utilized transport
   L-histidine [cytoplasm] + ornithine [extracellular space] <=> L-histidine [extracellular space] + ornithine [cytoplasm]
   Genes: HGNC:11064

150. L-histidine transport via diffusion (extracellular to cytosol)
   L-histidine [extracellular space] => L-histidine [cytoplasm]
   Genes: HGNC:14679

151. Y+LAT2 Utilized transport
   glycine [extracellular space] + L-histidine [cytoplasm] + sodium(1+) [extracellular space] => glycine [cytoplasm] + L-histidine [extracellular space] + sodium(1+) [cytoplasm]
   Genes: HGNC:11064

152. 4-aminobutyrate reversible transport in via sodium symport (1:2)
   gamma-aminobutyric acid [extracellular space] + 2 sodium(1+) [extracellular space] <=> gamma-aminobutyric acid [cytoplasm] + 2 sodium(1+) [cytoplasm]
   Genes: HGNC:11042 or HGNC:11044 or HGNC:11045 or HGNC:11046

153. 4-aminobutyrate reversible transport in via proton symport
   gamma-aminobutyric acid [extracellular space] + proton [extracellular space] <=> gamma-aminobutyric acid [cytoplasm] + proton [cytoplasm]
   Genes: HGNC:18761

154. GABA transport by BGT
   gamma-aminobutyric acid [extracellular space] + chloride [extracellular space] + sodium(1+) [extracellular space] <=> gamma-aminobutyric acid [cytoplasm] + chloride [cytoplasm] + sodium(1+) [cytoplasm]
   Genes: HGNC:11045

155. Na+-K+-Cl- cotransport (NH4+)
   2 chloride [extracellular space] + sodium(1+) [extracellular space] + ammonium [extracellular space] <=> 2 chloride [cytoplasm] + sodium(1+) [cytoplasm] + ammonium [cytoplasm]
   Genes: HGNC:10910 or HGNC:10911

156. Na+-K+-Cl- cotransport
   2 chloride [extracellular space] + potassium(1+) [extracellular space] + sodium(1+) [extracellular space] <=> 2 chloride [cytoplasm] + potassium(1+) [cytoplasm] + sodium(1+) [cytoplasm]
   Genes: HGNC:10910 or HGNC:10911

157. D-aspartate transport via Na, H symport and K antiport
   D-aspartate(1-) [extracellular space] + proton [extracellular space] + potassium(1+) [cytoplasm] + 3 sodium(1+) [extracellular space] => D-aspartate(1-) [cytoplasm] + proton [cytoplasm] + potassium(1+) [extracellular space] + 3 sodium(1+) [cytoplasm]
   Genes: HGNC:10939 or HGNC:10940 or HGNC:10941 or HGNC:10944 or HGNC:10945

158. D-aspartate transport, extracellular
   D-aspartate(1-) [cytoplasm] <=> D-aspartate(1-) [extracellular space]

159. Na+/K+ exchanging ATPase, EC 3.6.3.9
   ATP(4-) [cytoplasm] + water [cytoplasm] + potassium(1+) [extracellular space] + sodium(1+) [cytoplasm] => ADP(3-) [cytoplasm] + proton [cytoplasm] + potassium(1+) [cytoplasm] + sodium(1+) [extracellular space] + hydrogenphosphate [cytoplasm]
   Genes: (HGNC:14073 and HGNC:804) or (HGNC:14073 and HGNC:808) or (HGNC:799 and HGNC:804) or (HGNC:799 and HGNC:805) or (HGNC:799 and HGNC:806) or (HGNC:799 and HGNC:808) or (HGNC:800 and HGNC:804) or (HGNC:800 and HGNC:805) or (HGNC:800 and HGNC:808) or (HGNC:801 and HGNC:804) or (HGNC:801 and HGNC:805)

160. L-aspartate transport via Na, H symport and K antiport
   L-aspartate(1-) [extracellular space] + proton [extracellular space] + potassium(1+) [cytoplasm] + 3 sodium(1+) [extracellular space] => L-aspartate(1-) [cytoplasm] + proton [cytoplasm] + potassium(1+) [extracellular space] + 3 sodium(1+) [cytoplasm]
   Genes: HGNC:10939 or HGNC:10940 or HGNC:10941 or HGNC:10944 or HGNC:10945

161. Na+/Ca2+-K+ exchange
   calcium(2+) [extracellular space] + potassium(1+) [extracellular space] + 4 sodium(1+) [cytoplasm] <=> calcium(2+) [cytoplasm] + potassium(1+) [cytoplasm] + 4 sodium(1+) [extracellular space]
   Genes: HGNC:10975 or HGNC:10976 or HGNC:10977 or HGNC:10978

162. Ca ATPase
   ATP(4-) [cytoplasm] + calcium(2+) [cytoplasm] + water [cytoplasm] => ADP(3-) [cytoplasm] + calcium(2+) [extracellular space] + proton [extracellular space] + hydrogenphosphate [cytoplasm]
   Genes: HGNC:814 or HGNC:815 or HGNC:816 or HGNC:817

163. calcium / sodium antiporter (1:3), reversible
   calcium(2+) [cytoplasm] + 3 sodium(1+) [extracellular space] <=> calcium(2+) [extracellular space] + 3 sodium(1+) [cytoplasm]
   Genes: HGNC:11068 or HGNC:11069 or HGNC:11070

164. AKG transport via sodium symport
   2-oxoglutarate(2-) [extracellular space] + 3 sodium(1+) [extracellular space] <=> 2-oxoglutarate(2-) [cytoplasm] + 3 sodium(1+) [cytoplasm]
   Genes: HGNC:14430

165. Major Facilitator(MFS) TCDB:2.A.1.13.1
   acetate [cytoplasm] + 2-oxoglutarate(2-) [extracellular space] <=> acetate [extracellular space] + 2-oxoglutarate(2-) [cytoplasm]

166. Major Facilitator(MFS) TCDB:2.A.1.13.1
   acetate [extracellular space] + acetoacetate [cytoplasm] <=> acetate [cytoplasm] + acetoacetate [extracellular space]
   Genes: HGNC:10922

167. Major Facilitator(MFS) TCDB:2.A.1.13.1
   2-hydroxybutyric acid [cytoplasm] + acetate [extracellular space] <=> 2-hydroxybutyric acid [extracellular space] + acetate [cytoplasm]
   Genes: HGNC:10922

168. 2-hydroxybutyrate cotransport with proton
   2-hydroxybutyric acid [extracellular space] + proton [extracellular space] <=> 2-hydroxybutyric acid [cytoplasm] + proton [cytoplasm]
   Genes: HGNC:10922 or HGNC:10924 or HGNC:10928

169. Major Facilitator(MFS) TCDB:2.A.1.13.1
   2-hydroxybutyric acid [extracellular space] + acetoacetate [cytoplasm] <=> 2-hydroxybutyric acid [cytoplasm] + acetoacetate [extracellular space]
   Genes: HGNC:10922

170. Major Facilitator(MFS) TCDB:2.A.1.13.1
   2-hydroxybutyric acid [cytoplasm] + pyruvate [extracellular space] <=> 2-hydroxybutyric acid [extracellular space] + pyruvate [cytoplasm]
   Genes: HGNC:10922

171. Major Facilitator(MFS) TCDB:2.A.1.13.1
   2-hydroxybutyric acid [cytoplasm] + formate [extracellular space] <=> 2-hydroxybutyric acid [extracellular space] + formate [cytoplasm]
   Genes: HGNC:10922

172. Major Facilitator(MFS) TCDB:2.A.1.13.1
   2-hydroxybutyric acid [cytoplasm] + propionate [extracellular space] <=> 2-hydroxybutyric acid [extracellular space] + propionate [cytoplasm]
   Genes: HGNC:10922

173. Major Facilitator(MFS) TCDB:2.A.1.13.1
   2-hydroxybutyric acid [cytoplasm] + (S)-lactate [extracellular space] <=> 2-hydroxybutyric acid [extracellular space] + (S)-lactate [cytoplasm]
   Genes: HGNC:10922

174. Major Facilitator(MFS) TCDB:2.A.1.13.1
   2-hydroxybutyric acid [cytoplasm] + butyrate [extracellular space] <=> 2-hydroxybutyric acid [extracellular space] + butyrate [cytoplasm]
   Genes: HGNC:10922

175. Major Facilitator(MFS) TCDB:2.A.1.13.1
   2-hydroxybutyric acid [cytoplasm] + (R)-3-hydroxybutyrate [extracellular space] <=> 2-hydroxybutyric acid [extracellular space] + (R)-3-hydroxybutyrate [cytoplasm]
   Genes: HGNC:10922

176. Major Facilitator(MFS) TCDB:2.A.1.13.1
   (R)-3-hydroxybutyrate [cytoplasm] + pyruvate [extracellular space] <=> (R)-3-hydroxybutyrate [extracellular space] + pyruvate [cytoplasm]
   Genes: HGNC:10922

177. Major Facilitator(MFS) TCDB:2.A.1.13.1
   acetate [extracellular space] + (R)-3-hydroxybutyrate [cytoplasm] <=> acetate [cytoplasm] + (R)-3-hydroxybutyrate [extracellular space]
   Genes: HGNC:10922

178. Major Facilitator(MFS) TCDB:2.A.1.13.1
   acetate [cytoplasm] + pyruvate [extracellular space] <=> acetate [extracellular space] + pyruvate [cytoplasm]
   Genes: HGNC:10922

179. Major Facilitator(MFS) TCDB:2.A.1.13.1
   acetate [extracellular space] + formate [cytoplasm] <=> acetate [cytoplasm] + formate [extracellular space]
   Genes: HGNC:10922

180. Major Facilitator(MFS) TCDB:2.A.1.13.1
   acetate [extracellular space] + propionate [cytoplasm] <=> acetate [cytoplasm] + propionate [extracellular space]
   Genes: HGNC:10922

181. Major Facilitator(MFS) TCDB:2.A.1.13.1
   acetate [extracellular space] + (S)-lactate [cytoplasm] <=> acetate [cytoplasm] + (S)-lactate [extracellular space]
   Genes: HGNC:10922

182. Major Facilitator(MFS) TCDB:2.A.1.13.1
   acetate [extracellular space] + butyrate [cytoplasm] <=> acetate [cytoplasm] + butyrate [extracellular space]
   Genes: HGNC:10922

183. Butyrate transport via proton symport, reversible
   butyrate [extracellular space] + proton [extracellular space] <=> butyrate [cytoplasm] + proton [cytoplasm]
   Genes: HGNC:10922

184. Major Facilitator(MFS) TCDB:2.A.1.13.1
   butyrate [cytoplasm] + pyruvate [extracellular space] <=> butyrate [extracellular space] + pyruvate [cytoplasm]
   Genes: HGNC:10922

185. Major Facilitator(MFS) TCDB:2.A.1.13.1
   butyrate [cytoplasm] + formate [extracellular space] <=> butyrate [extracellular space] + formate [cytoplasm]
   Genes: HGNC:10922

186. Major Facilitator(MFS) TCDB:2.A.1.13.1
   butyrate [cytoplasm] + propionate [extracellular space] <=> butyrate [extracellular space] + propionate [cytoplasm]
   Genes: HGNC:10922

187. Major Facilitator(MFS) TCDB:2.A.1.13.1
   acetoacetate [extracellular space] + butyrate [cytoplasm] <=> acetoacetate [cytoplasm] + butyrate [extracellular space]
   Genes: HGNC:10922

188. acetoacetate transport via proton symport
   acetoacetate [extracellular space] + proton [extracellular space] <=> acetoacetate [cytoplasm] + proton [cytoplasm]
   Genes: HGNC:10922 or HGNC:10928

189. Major Facilitator(MFS) TCDB:2.A.1.13.1
   acetoacetate [cytoplasm] + pyruvate [extracellular space] <=> acetoacetate [extracellular space] + pyruvate [cytoplasm]
   Genes: HGNC:10922

190. Major Facilitator(MFS) TCDB:2.A.1.13.1
   acetoacetate [cytoplasm] + formate [extracellular space] <=> acetoacetate [extracellular space] + formate [cytoplasm]
   Genes: HGNC:10922

191. Major Facilitator(MFS) TCDB:2.A.1.13.1
   acetoacetate [cytoplasm] + propionate [extracellular space] <=> acetoacetate [extracellular space] + propionate [cytoplasm]
   Genes: HGNC:10922

192. Major Facilitator(MFS) TCDB:2.A.1.13.1
   acetoacetate [cytoplasm] + (S)-lactate [extracellular space] <=> acetoacetate [extracellular space] + (S)-lactate [cytoplasm]
   Genes: HGNC:10922

193. Major Facilitator(MFS) TCDB:2.A.1.13.1
   acetoacetate [extracellular space] + (R)-3-hydroxybutyrate [cytoplasm] <=> acetoacetate [cytoplasm] + (R)-3-hydroxybutyrate [extracellular space]
   Genes: HGNC:10922

194. Major Facilitator(MFS) TCDB:2.A.1.13.1
   (R)-3-hydroxybutyrate [cytoplasm] + formate [extracellular space] <=> (R)-3-hydroxybutyrate [extracellular space] + formate [cytoplasm]
   Genes: HGNC:10922

195. Major Facilitator(MFS) TCDB:2.A.1.13.1
   (R)-3-hydroxybutyrate [cytoplasm] + propionate [extracellular space] <=> (R)-3-hydroxybutyrate [extracellular space] + propionate [cytoplasm]
   Genes: HGNC:10922

196. Major Facilitator(MFS) TCDB:2.A.1.13.1
   (R)-3-hydroxybutyrate [cytoplasm] + (S)-lactate [extracellular space] <=> (R)-3-hydroxybutyrate [extracellular space] + (S)-lactate [cytoplasm]
   Genes: HGNC:10922

197. Major Facilitator(MFS) TCDB:2.A.1.13.1
   (R)-3-hydroxybutyrate [cytoplasm] + butyrate [extracellular space] <=> (R)-3-hydroxybutyrate [extracellular space] + butyrate [cytoplasm]
   Genes: HGNC:10922

198. Major Facilitator(MFS) TCDB:2.A.1.13.1
   butyrate [cytoplasm] + (S)-lactate [extracellular space] <=> butyrate [extracellular space] + (S)-lactate [cytoplasm]
   Genes: HGNC:10922

199. L-lactate reversible transport via proton symport
   proton [extracellular space] + (S)-lactate [extracellular space] <=> proton [cytoplasm] + (S)-lactate [cytoplasm]
   Genes: HGNC:10922 or HGNC:10924 or HGNC:10928 or HGNC:16270

200. Major Facilitator(MFS) TCDB:2.A.1.13.1
   (S)-lactate [cytoplasm] + pyruvate [extracellular space] <=> (S)-lactate [extracellular space] + pyruvate [cytoplasm]
   Genes: HGNC:10922

201. Major Facilitator(MFS) TCDB:2.A.1.13.1
   formate [extracellular space] + (S)-lactate [cytoplasm] <=> formate [cytoplasm] + (S)-lactate [extracellular space]
   Genes: HGNC:10922

202. Major Facilitator(MFS) TCDB:2.A.1.13.1
   formate [cytoplasm] + pyruvate [extracellular space] <=> formate [extracellular space] + pyruvate [cytoplasm]
   Genes: HGNC:10922

203. Major Facilitator(MFS) TCDB:2.A.1.13.1
   formate [extracellular space] + propionate [cytoplasm] <=> formate [cytoplasm] + propionate [extracellular space]
   Genes: HGNC:10922

204. Major Facilitator(MFS) TCDB:2.A.1.13.1
   propionate [cytoplasm] + pyruvate [extracellular space] <=> propionate [extracellular space] + pyruvate [cytoplasm]
   Genes: HGNC:10922

205. Major Facilitator(MFS) TCDB:2.A.1.13.1
   (S)-lactate [cytoplasm] + propionate [extracellular space] <=> (S)-lactate [extracellular space] + propionate [cytoplasm]
   Genes: HGNC:10922

206. pyruvate reversible transport via proton symport
   proton [extracellular space] + pyruvate [extracellular space] <=> proton [cytoplasm] + pyruvate [cytoplasm]
   Genes: HGNC:10922 or HGNC:10924 or HGNC:10928

207. L-ascorbate transport via proton symport
   L-ascorbate [extracellular space] + sodium(1+) [extracellular space] <=> L-ascorbate [cytoplasm] + sodium(1+) [cytoplasm]
   Genes: HGNC:10973 or HGNC:10974

208. L-ascorbate transport via facilitated diffusion
   L-ascorbate [extracellular space] <=> L-ascorbate [cytoplasm]

209. citrate transport via sodium symport
   citrate(3-) [extracellular space] + 2 sodium(1+) [extracellular space] <=> citrate(3-) [cytoplasm] + 2 sodium(1+) [cytoplasm]
   Genes: HGNC:10917

210. Active transport
   citrate(3-) [extracellular space] + proton [extracellular space] <=> citrate(3-) [cytoplasm] + proton [cytoplasm]

211. citrate transport via sodium symport
   citrate(3-) [extracellular space] + 4 sodium(1+) [extracellular space] <=> citrate(3-) [cytoplasm] + 4 sodium(1+) [cytoplasm]
   Genes: HGNC:23089

212. Creatine transport (sodium symport) (2:1)
   creatine [extracellular space] + 2 sodium(1+) [extracellular space] <=> creatine [cytoplasm] + 2 sodium(1+) [cytoplasm]
   Genes: HGNC:11055

213. Neurotransmitter:Sodium Symporter (NSS) TCDB:2.A.22.3.4
   creatine [cytoplasm] <=> creatine [extracellular space]
   Genes: HGNC:11055

214. fatty acid electroneutral transport
   palmitate [cytoplasm] + sodium(1+) [cytoplasm] <=> palmitate [extracellular space] + sodium(1+) [extracellular space]
   Genes: HGNC:10995 or HGNC:10997 or HGNC:10998

215. L-carnitine inward transport by Na+ symport
   (R)-carnitine [extracellular space] + sodium(1+) [extracellular space] => (R)-carnitine [cytoplasm] + sodium(1+) [cytoplasm]
   Genes: HGNC:10969

216. L-carnitine reversible transport
   (R)-carnitine [extracellular space] <=> (R)-carnitine [cytoplasm]
   Genes: HGNC:10969

217. fatty acid electroneutral transport
   sodium(1+) [cytoplasm] + oleate [cytoplasm] <=> sodium(1+) [extracellular space] + oleate [extracellular space]
   Genes: HGNC:10995

218. fatty acid electroneutral transport
   sodium(1+) [cytoplasm] + stearate [cytoplasm] <=> sodium(1+) [extracellular space] + stearate [extracellular space]
   Genes: HGNC:10995

219. fatty acid electroneutral transport
   arachidate [cytoplasm] + sodium(1+) [cytoplasm] <=> arachidate [extracellular space] + sodium(1+) [extracellular space]
   Genes: HGNC:10999

220. arachidate transport by FAT
   arachidate [extracellular space] => arachidate [cytoplasm]

221. fatty acid electroneutral transport
   all-cis-docosa-7,10,13,16-tetraenoic acid [cytoplasm] + sodium(1+) [cytoplasm] <=> all-cis-docosa-7,10,13,16-tetraenoic acid [extracellular space] + sodium(1+) [extracellular space]
   Genes: HGNC:10996 or HGNC:10999

222. fatty acid transport via diffusion
   all-cis-docosa-7,10,13,16-tetraenoic acid [extracellular space] <=> all-cis-docosa-7,10,13,16-tetraenoic acid [cytoplasm]

223. fatty acid electroneutral transport
   (4Z,7Z,10Z,13Z,16Z,19Z)-docosahexaenoate [cytoplasm] + sodium(1+) [cytoplasm] <=> (4Z,7Z,10Z,13Z,16Z,19Z)-docosahexaenoate [extracellular space] + sodium(1+) [extracellular space]
   Genes: HGNC:10996 or HGNC:10999

224. fatty acid transport via diffusion
   (4Z,7Z,10Z,13Z,16Z,19Z)-docosahexaenoate [extracellular space] <=> (4Z,7Z,10Z,13Z,16Z,19Z)-docosahexaenoate [cytoplasm]

225. fatty acid electroneutral transport
   lignocerate [cytoplasm] + sodium(1+) [cytoplasm] <=> lignocerate [extracellular space] + sodium(1+) [extracellular space]
   Genes: HGNC:10996 or HGNC:10999

226. lignocerate transport by FATP
   ATP(4-) [cytoplasm] + coenzyme A(4-) [cytoplasm] + lignocerate [extracellular space] => AMP(2-) [cytoplasm] + diphosphate(3-) [cytoplasm] + tetracosanoyl-CoA(4-) [cytoplasm]
   Genes: HGNC:10995 or HGNC:10996

227. fatty acid electroneutral transport
   sodium(1+) [cytoplasm] + (15Z)-tetracosenoate [cytoplasm] <=> sodium(1+) [extracellular space] + (15Z)-tetracosenoate [extracellular space]
   Genes: HGNC:10996 or HGNC:10999

228. glucose transport via sodium symport
   D-glucopyranose [extracellular space] + sodium(1+) [extracellular space] <=> D-glucopyranose [cytoplasm] + sodium(1+) [cytoplasm]
   Genes: HGNC:11037 or HGNC:11038 or HGNC:22146 or HGNC:23091 or HGNC:23155 or HGNC:28750

229. D-glucose transport in via proton symport
   D-glucopyranose [extracellular space] + 2 proton [extracellular space] <=> D-glucopyranose [cytoplasm] + 2 proton [cytoplasm]
   Genes: HGNC:11036

230. inositol transport via sodium symport
   myo-inositol [extracellular space] + sodium(1+) [extracellular space] <=> myo-inositol [cytoplasm] + sodium(1+) [cytoplasm]
   Genes: HGNC:11038

231. D-mannose transport via sodium cotransport
   D-mannose [extracellular space] + sodium(1+) [extracellular space] <=> D-mannose [cytoplasm] + sodium(1+) [cytoplasm]
   Genes: HGNC:22146 or HGNC:23155

232. mannose transport (uniport)
   D-mannose [extracellular space] <=> D-mannose [cytoplasm]
   Genes: HGNC:11005 or HGNC:11006 or HGNC:11007

233. sodium transport (uniport)
   sodium(1+) [extracellular space] <=> sodium(1+) [cytoplasm]
   Genes: HGNC:11036 or HGNC:11038 or HGNC:11040

234. Norepinephrine reversible transport in via sodium symport (1:2)
   2 sodium(1+) [extracellular space] + noradrenaline [extracellular space] <=> 2 sodium(1+) [cytoplasm] + noradrenaline [cytoplasm]
   Genes: HGNC:11048 or HGNC:11049

235. sulfate transport via sodium symport
   2 sodium(1+) [extracellular space] + sulfate [extracellular space] <=> 2 sodium(1+) [cytoplasm] + sulfate [cytoplasm]
   Genes: HGNC:15827

236. succinate transport via sodium symport
   2 sodium(1+) [extracellular space] + succinate(2-) [extracellular space] <=> 2 sodium(1+) [cytoplasm] + succinate(2-) [cytoplasm]
   Genes: HGNC:10917

237. taurine transport (sodium symport) (2:1)
   2 sodium(1+) [extracellular space] + taurine [extracellular space] <=> 2 sodium(1+) [cytoplasm] + taurine [cytoplasm]
   Genes: HGNC:11052

238. Active transport
   sodium(1+) [extracellular space] + pantothenic acid [extracellular space] <=> sodium(1+) [cytoplasm] + pantothenic acid [cytoplasm]

239. bicarbonate transport (Na/HCO3 cotransport)
   hydrogencarbonate [extracellular space] + sodium(1+) [extracellular space] <=> hydrogencarbonate [cytoplasm] + sodium(1+) [cytoplasm]
   Genes: HGNC:11033

240. bilirubin beta-diglucuronide transport via bicarbonate countertransport
   bis(beta-glucosyluronate)bilirubin [extracellular space] + hydrogencarbonate [cytoplasm] <=> bis(beta-glucosyluronate)bilirubin [cytoplasm] + hydrogencarbonate [extracellular space]
   Genes: HGNC:10959

241. bilirubin beta-diglucuronide transport MDR
   ATP(4-) [cytoplasm] + bis(beta-glucosyluronate)bilirubin [cytoplasm] + water [cytoplasm] => ADP(3-) [cytoplasm] + bis(beta-glucosyluronate)bilirubin [extracellular space] + proton [cytoplasm] + hydrogenphosphate [cytoplasm]
   Genes: HGNC:51 or HGNC:53 or HGNC:54

242. Organic anion transporter 5 Utilized transport
   bis(beta-glucosyluronate)bilirubin [extracellular space] <=> bis(beta-glucosyluronate)bilirubin [cytoplasm]
   Genes: HGNC:18057

243. bilirubin monoglucuronide transport via bicarbonate countertransport
   mono(glucosyluronic acid)bilirubin(2-) [extracellular space] + hydrogencarbonate [cytoplasm] <=> mono(glucosyluronic acid)bilirubin(2-) [cytoplasm] + hydrogencarbonate [extracellular space]
   Genes: HGNC:10959 or HGNC:10961

244. bilirubin monoglucuronide transport MDR
   ATP(4-) [cytoplasm] + mono(glucosyluronic acid)bilirubin(2-) [cytoplasm] + water [cytoplasm] => ADP(3-) [cytoplasm] + mono(glucosyluronic acid)bilirubin(2-) [extracellular space] + proton [cytoplasm] + hydrogenphosphate [cytoplasm]
   Genes: HGNC:51

245. Organic anion transporter 5 Utilized transport
   mono(glucosyluronic acid)bilirubin(2-) [extracellular space] <=> mono(glucosyluronic acid)bilirubin(2-) [cytoplasm]
   Genes: HGNC:18057

246. bilirubin transport via bicarbonate countertransport
   bilirubin(2-) [extracellular space] + hydrogencarbonate [cytoplasm] <=> bilirubin(2-) [cytoplasm] + hydrogencarbonate [extracellular space]
   Genes: HGNC:10959

247. estradiol glucuronide transport via bicarbonate countertransport
   17beta-estradiol 3-glucosiduronic acid [extracellular space] + hydrogencarbonate [cytoplasm] <=> 17beta-estradiol 3-glucosiduronic acid [cytoplasm] + hydrogencarbonate [extracellular space]
   Genes: HGNC:10953 or HGNC:10956 or HGNC:10959 or HGNC:10961 or HGNC:13819

248. estrone 3-sulfate transport via bicarbonate countertransport
   estrone 3-sulfate(1-) [extracellular space] + hydrogencarbonate [cytoplasm] <=> estrone 3-sulfate(1-) [cytoplasm] + hydrogencarbonate [extracellular space]
   Genes: HGNC:10952 or HGNC:10953 or HGNC:10956 or HGNC:10959 or HGNC:10961 or HGNC:10962 or HGNC:13819

249. Organic anion transporter 5 Utilized transport
   estrone 3-sulfate(1-) [extracellular space] <=> estrone 3-sulfate(1-) [cytoplasm]
   Genes: HGNC:18057

250. glycocholate transport via bicarbonate countertransport
   glycocholate [extracellular space] + hydrogencarbonate [cytoplasm] <=> glycocholate [cytoplasm] + hydrogencarbonate [extracellular space]
   Genes: HGNC:10956 or HGNC:10959 or HGNC:10961

251. bile acid intracellular transport
   glycocholate [extracellular space] <=> glycocholate [cytoplasm]

252. leukotriene C4 transport via bicarbonate countertransport
   hydrogencarbonate [cytoplasm] + leukotriene C4(2-) [extracellular space] <=> hydrogencarbonate [extracellular space] + leukotriene C4(2-) [cytoplasm]
   Genes: HGNC:10959 or HGNC:10961

253. taurocholate transport via bicarbonate countertransport
   hydrogencarbonate [cytoplasm] + taurocholate [extracellular space] <=> hydrogencarbonate [extracellular space] + taurocholate [cytoplasm]
   Genes: HGNC:10953 or HGNC:10956 or HGNC:10959 or HGNC:10961

254. Resistance-Nodulation-Cell Division (RND) TCDB:2.A.60.1.14
   taurolithocholic acid sulfate(2-) [extracellular space] + S-(2,4-dinitrophenyl)glutathione [cytoplasm] + hydrogencarbonate [cytoplasm] <=> taurolithocholic acid sulfate(2-) [cytoplasm] + S-(2,4-dinitrophenyl)glutathione [extracellular space] + hydrogencarbonate [extracellular space]
   Genes: HGNC:10956

255. Resistance-Nodulation-Cell Division (RND) TCDB:2.A.60.1.14
   taurolithocholic acid sulfate(2-) [extracellular space] + S-glutathionyl-ethacrynic-acid [cytoplasm] + hydrogencarbonate [cytoplasm] <=> taurolithocholic acid sulfate(2-) [cytoplasm] + S-glutathionyl-ethacrynic-acid [extracellular space] + hydrogencarbonate [extracellular space]
   Genes: HGNC:10956

256. Resistance-Nodulation-Cell Division (RND) TCDB:2.A.60.1.14
   S-glutathionyl-ethacrynic-acid [extracellular space] + hydrogencarbonate [extracellular space] + histaminium [cytoplasm] <=> S-glutathionyl-ethacrynic-acid [cytoplasm] + hydrogencarbonate [cytoplasm] + histaminium [extracellular space]
   Genes: HGNC:10956

257. ATP-binding Cassette (ABC) TCDB:3.A.1.208.15
   S-glutathionyl-ethacrynic-acid [cytoplasm] + ATP(4-) [cytoplasm] + water [cytoplasm] => S-glutathionyl-ethacrynic-acid [extracellular space] + ADP(3-) [cytoplasm] + proton [cytoplasm] + hydrogenphosphate [cytoplasm]
   Genes: HGNC:56

258. Resistance-Nodulation-Cell Division (RND) TCDB:2.A.60.1.14
   S-glutathionyl-ethacrynic-acid [extracellular space] + dopaminium(1+) [cytoplasm] + hydrogencarbonate [extracellular space] <=> S-glutathionyl-ethacrynic-acid [cytoplasm] + dopaminium(1+) [extracellular space] + hydrogencarbonate [cytoplasm]
   Genes: HGNC:10956

259. Dopamine uniport
   dopaminium(1+) [extracellular space] <=> dopaminium(1+) [cytoplasm]
   Genes: HGNC:10966 or HGNC:10967 or HGNC:10969

260. Resistance-Nodulation-Cell Division (RND) TCDB:2.A.60.1.14
   dopaminium(1+) [extracellular space] + glutathionate(1-) [cytoplasm] + hydrogencarbonate [cytoplasm] <=> dopaminium(1+) [cytoplasm] + glutathionate(1-) [extracellular space] + hydrogencarbonate [extracellular space]
   Genes: HGNC:10956

261. Resistance-Nodulation-Cell Division (RND) TCDB:2.A.60.1.14
   glutathionyl-leuc4 [extracellular space] + dopaminium(1+) [cytoplasm] + hydrogencarbonate [extracellular space] <=> glutathionyl-leuc4 [cytoplasm] + dopaminium(1+) [extracellular space] + hydrogencarbonate [cytoplasm]
   Genes: HGNC:10956

262. ATP-binding Cassette (ABC) TCDB:3.A.1.208.15
   glutathionyl-leuc4 [cytoplasm] + ATP(4-) [cytoplasm] + water [cytoplasm] => glutathionyl-leuc4 [extracellular space] + ADP(3-) [cytoplasm] + proton [cytoplasm] + hydrogenphosphate [cytoplasm]
   Genes: HGNC:56

263. Resistance-Nodulation-Cell Division (RND) TCDB:2.A.60.1.14
   glutathionyl-leuc4 [extracellular space] + hydrogencarbonate [extracellular space] + histaminium [cytoplasm] <=> glutathionyl-leuc4 [cytoplasm] + hydrogencarbonate [cytoplasm] + histaminium [extracellular space]
   Genes: HGNC:10956

264. Resistance-Nodulation-Cell Division (RND) TCDB:2.A.60.1.5
   glutathionate(1-) [cytoplasm] + hydrogencarbonate [cytoplasm] + leukotriene C4(2-) [extracellular space] <=> glutathionate(1-) [extracellular space] + hydrogencarbonate [extracellular space] + leukotriene C4(2-) [cytoplasm]
   Genes: HGNC:10959

265. Resistance-Nodulation-Cell Division (RND) TCDB:2.A.60.1.14
   glutathionate(1-) [cytoplasm] + hydrogencarbonate [cytoplasm] + histaminium [extracellular space] <=> glutathionate(1-) [extracellular space] + hydrogencarbonate [extracellular space] + histaminium [cytoplasm]
   Genes: HGNC:10956

266. Resistance-Nodulation-Cell Division (RND) TCDB:2.A.60.1.5
   S-(2,4-dinitrophenyl)glutathione [cytoplasm] + hydrogencarbonate [cytoplasm] + leukotriene A4(1-) [extracellular space] <=> S-(2,4-dinitrophenyl)glutathione [extracellular space] + hydrogencarbonate [extracellular space] + leukotriene A4(1-) [cytoplasm]
   Genes: HGNC:10959

267. Resistance-Nodulation-Cell Division (RND) TCDB:2.A.60.1.5
   S-(2,4-dinitrophenyl)glutathione [cytoplasm] + hydrogencarbonate [cytoplasm] + leukotriene B4(1-) [extracellular space] <=> S-(2,4-dinitrophenyl)glutathione [extracellular space] + hydrogencarbonate [extracellular space] + leukotriene B4(1-) [cytoplasm]
   Genes: HGNC:10959

268. Resistance-Nodulation-Cell Division (RND) TCDB:2.A.60.1.14
   S-(2,4-dinitrophenyl)glutathione [extracellular space] + hydrogencarbonate [extracellular space] + histaminium [cytoplasm] <=> S-(2,4-dinitrophenyl)glutathione [cytoplasm] + hydrogencarbonate [cytoplasm] + histaminium [extracellular space]
   Genes: HGNC:10956

269. ATP-binding Cassette (ABC) TCDB:3.A.1.208.15
   S-(2,4-dinitrophenyl)glutathione [cytoplasm] + ATP(4-) [cytoplasm] + water [cytoplasm] => S-(2,4-dinitrophenyl)glutathione [extracellular space] + ADP(3-) [cytoplasm] + proton [cytoplasm] + hydrogenphosphate [cytoplasm]
   Genes: HGNC:56

270. Resistance-Nodulation-Cell Division (RND) TCDB:2.A.60.1.14
   S-(2,4-dinitrophenyl)glutathione [extracellular space] + dopaminium(1+) [cytoplasm] + hydrogencarbonate [extracellular space] <=> S-(2,4-dinitrophenyl)glutathione [cytoplasm] + dopaminium(1+) [extracellular space] + hydrogencarbonate [cytoplasm]
   Genes: HGNC:10956

271. Histamine uniport
   histaminium [extracellular space] <=> histaminium [cytoplasm]
   Genes: HGNC:10966 or HGNC:10967 or HGNC:10969

272. leukotriene B4 transport
   leukotriene B4(1-) [extracellular space] <=> leukotriene B4(1-) [cytoplasm]
   Genes: HGNC:18057

273. leukotriene A4 transport
   leukotriene A4(1-) [extracellular space] <=> leukotriene A4(1-) [cytoplasm]
   Genes: HGNC:18057

274. Organic anion transporter 5 Utilized transport
   leukotriene C4(2-) [extracellular space] <=> leukotriene C4(2-) [cytoplasm]
   Genes: HGNC:18057

275. bile acid intracellular transport
   taurocholate [extracellular space] <=> taurocholate [cytoplasm]

276. phosphate transport in/out via Na+ symporter
   1.5 sodium(1+) [extracellular space] + hydrogenphosphate [extracellular space] <=> 1.5 sodium(1+) [cytoplasm] + hydrogenphosphate [cytoplasm]
   Genes: HGNC:10946 or HGNC:10947

277. Transport of 5-oxoprolinate
   5-oxoprolinate [extracellular space] + 2 sodium(1+) [extracellular space] <=> 5-oxoprolinate [cytoplasm] + 2 sodium(1+) [cytoplasm]

278. nicotinate transport by SMCT1
   sodium(1+) [extracellular space] + nicotinic acid [extracellular space] <=> sodium(1+) [cytoplasm] + nicotinic acid [cytoplasm]
   Genes: HGNC:19119

279. Norepinephrine uniport
   noradrenaline [extracellular space] <=> noradrenaline [cytoplasm]
   Genes: HGNC:10967 or HGNC:10966 or HGNC:10966 or HGNC:10963

280. Glutamate transport via Na, H symport and K antiport
   L-glutamate(1-) [extracellular space] + proton [extracellular space] + potassium(1+) [cytoplasm] + 3 sodium(1+) [extracellular space] => L-glutamate(1-) [cytoplasm] + proton [cytoplasm] + potassium(1+) [extracellular space] + 3 sodium(1+) [cytoplasm]
   Genes: HGNC:10939 or HGNC:10940 or HGNC:10941 or HGNC:10944 or HGNC:10945

281. L-cystine/L-glutamate exchanger
   L-cystine [extracellular space] + L-glutamate(1-) [cytoplasm] => L-cystine [cytoplasm] + L-glutamate(1-) [extracellular space]
   Genes: HGNC:11026 and HGNC:11059

282. glutamate intake by system ASCT-1 transporter
   L-glutamate(1-) [extracellular space] + sodium(1+) [extracellular space] + L-proline [cytoplasm] => L-glutamate(1-) [cytoplasm] + sodium(1+) [cytoplasm] + L-proline [extracellular space]
   Genes: HGNC:10942

283. L-glutamate secretion via secretory vesicle (ATP driven), EC 3.6.3.21
   ATP(4-) [cytoplasm] + L-glutamate(1-) [cytoplasm] + water [cytoplasm] => ADP(3-) [cytoplasm] + L-glutamate(1-) [extracellular space] + proton [cytoplasm] + hydrogenphosphate [cytoplasm]
   Genes: HGNC:16703 or HGNC:16704 or HGNC:20151

284. Orotate-Glutamate Antiport
   L-glutamate(1-) [cytoplasm] + orotate [extracellular space] <=> L-glutamate(1-) [extracellular space] + orotate [cytoplasm]
   Genes: HGNC:10971

285. Postulated transport reaction
   orotate [extracellular space] <=> orotate [cytoplasm]

286. Y+LAT2 Utilized transport
   sodium(1+) [extracellular space] + L-proline [extracellular space] + L-serine [cytoplasm] => sodium(1+) [cytoplasm] + L-proline [cytoplasm] + L-serine [extracellular space]
   Genes: HGNC:11064

Subsystem: Transport, extracellular